# Biosynthesis of secondary metabolites - Kwoniella mangroviensis (part 2 of 3)
KEGG pathway kmg01110
Organism: Kwoniella mangroviensis (Eukaryotes > Fungi > Basidiomycetes > Tremellomycetes)
The steps and any description are KEGG's general ones. This genome's genes are matched to them by orthology.

## Ornithine-ammonia cycle (module M00978, partly present)
2) L-Glutamine <=> Carbamoyl phosphate. 2 ATP + L-Glutamine + HCO3- + H2O <=> 2 ADP + Orthophosphate + L-Glutamate + Carbamoyl phosphate (R00575, EC 6.3.5.5). Catalysed by carbamoyl-phosphate synthase large subunit: I203_106756 (30167656); carbamoyl-phosphate synthase small subunit: I203_107474 (30162040); carbamoyl-phosphate synthase / aspartate carbamoyltransferase: I203_104642 (30160224).
3) Carbamoyl phosphate <=> L-Citrulline. Carbamoyl phosphate + L-Ornithine <=> Orthophosphate + L-Citrulline (R01398, EC 2.1.3.3). Catalysed by ornithine carbamoyltransferase: I203_106387 (30167475).
4) L-Citrulline <=> N-(L-Arginino)succinate. ATP + L-Citrulline + L-Aspartate <=> AMP + Diphosphate + N-(L-Arginino)succinate (R01954, EC 6.3.4.5). Catalysed by argininosuccinate synthase: I203_107341 (30161899).
5) N-(L-Arginino)succinate <=> L-Arginine. N-(L-Arginino)succinate <=> Fumarate + L-Arginine (R01086, EC 4.3.2.1). Catalysed by argininosuccinate lyase: I203_100710 (30166569), I203_106409 (30167498).
6) L-Arginine <=> CO2 + Ammonia. Reaction R13308. No gene is listed for this step.

## Pantothenate biosynthesis, valine/L-aspartate => pantothenate (module M00119, partly present)
1) L-Valine <=> 3-Methyl-2-oxobutanoic acid. Reaction R01214 (I203_105403, I203_101707), as in step 5 of module M00019.
2) 3-Methyl-2-oxobutanoic acid <=> 2-Dehydropantoate. Reaction R01226. No gene is listed for this step.
3) 2-Dehydropantoate <=> (R)-Pantoate. (R)-Pantoate + NADP+ <=> 2-Dehydropantoate + NADPH + H+ (R02472, EC 1.1.1.169). Catalysed by 2-dehydropantoate 2-reductase: I203_105132 (30160769), I203_100977 (30162430).
4) New starting compound: L-Aspartate <=> beta-Alanine. L-Aspartate <=> beta-Alanine + CO2 (R00489, EC 4.1.1.15). Catalysed by glutamate decarboxylase: I203_105762 (30161387).
5) (R)-Pantoate + beta-Alanine <=> Pantothenate. ATP + (R)-Pantoate + beta-Alanine <=> AMP + Diphosphate + Pantothenate (R02473, EC 6.3.2.1). Catalysed by pantoate--beta-alanine ligase: I203_107568 (30162131).

## Phenylalanine biosynthesis, chorismate => phenylpyruvate => phenylalanine (module M00024, partly present)
1) Chorismate <=> Prephenate (R01715, EC 5.4.99.5). Catalysed by chorismate mutase: I203_100485 (30166871).
2) Prephenate <=> Phenylpyruvate. Reaction R01373. No gene is listed for this step.
3) Phenylpyruvate <=> L-Phenylalanine. L-Phenylalanine + 2-Oxoglutarate <=> Phenylpyruvate + L-Glutamate (R00694, EC 2.6.1.1, 2.6.1.5, 2.6.1.57, 2.6.1.9). Catalysed by tyrosine aminotransferase: I203_105390 (30161020); histidinol-phosphate aminotransferase: I203_108214; aromatic amino acid aminotransferase I / 2-aminoadipate transaminase: I203_108254 (30164958), I203_103244 (30165767), I203_100709 (30166570); aspartate aminotransferase, mitochondrial: I203_100210 (30165731), I203_100206 (30165735).

## Ethylene biosynthesis, methionine => ethylene (module M00368, partly present)
1) L-Methionine <=> S-Adenosyl-L-methionine. Orthophosphate + Diphosphate + S-Adenosyl-L-methionine <=> ATP + L-Methionine + H2O (R00177, EC 2.5.1.6). Catalysed by S-adenosylmethionine synthetase: I203_105588 (30161214), I203_108111 (30164818).
2) S-Adenosyl-L-methionine <=> 1-Aminocyclopropane-1-carboxylate. S-Adenosyl-L-methionine <=> 1-Aminocyclopropane-1-carboxylate + 5'-Methylthioadenosine (R00179, EC 4.4.1.14). Catalysed by 1-aminocyclopropane-1-carboxylate synthase: I203_105963 (30164253).
3) 1-Aminocyclopropane-1-carboxylate <=> Ethylene. Reaction R07214. No gene is listed for this step.

## Neurosporaxanthin biosynthesis, fungi, lycopene => neurosporaxanthin (module M01042, partly present)
1) Lycopene <=> 3,4-Dehydrolycopene. Lycopene + Reduced acceptor + Oxygen <=> 3,4-Dehydrolycopene + Acceptor + H2O (R07518, EC 1.3.99.30). Catalysed by phytoene desaturase (3,4-didehydrolycopene-forming): I203_104720.
2) 3,4-Dehydrolycopene <=> Torulene (R10508, EC 5.5.1.19). Catalysed by 15-cis-phytoene synthase / lycopene beta-cyclase: I203_108405.
3) Torulene <=> 4'-Apo-beta,psi-caroten-4'-al. Reaction R09782. No gene is listed for this step.
4) 4'-Apo-beta,psi-caroten-4'-al <=> Neurosporaxanthin. Reaction R09783. No gene is listed for this step.

## Further reactions
- Cycloartenol <=> 24-Methylidenecycloartanol. Cycloartenol + S-Adenosyl-L-methionine <=> 24-Methylidenecycloartanol + S-Adenosyl-L-homocysteine (R07481, EC 2.1.1.41). Catalysed by sterol 24-C-methyltransferase: I203_108188.
- Obtusifoliol <=> 4alpha-Methyl-5alpha-ergosta-8,14,24(28)-trien-3beta-ol. Obtusifoliol + 3 [Reduced NADPH---hemoprotein reductase] + 3 Oxygen <=> 4alpha-Methyl-5alpha-ergosta-8,14,24(28)-trien-3beta-ol + Formate + 3 [Oxidized NADPH---hemoprotein reductase] + 4 H2O (R05731, EC 1.14.14.154). Catalysed by sterol 14alpha-demethylase: I203_104372.
- 4alpha-Methyl-5alpha-ergosta-8,14,24(28)-trien-3beta-ol <=> 4alpha-Methylfecosterol. 4alpha-Methyl-5alpha-ergosta-8,14,24(28)-trien-3beta-ol + NADPH + H+ <=> 4alpha-Methylfecosterol + NADP+ (R07483, EC 1.3.1.70). Catalysed by Delta14-sterol reductase: I203_104337.
- Delta7-Avenasterol <=> 5-Dehydroavenasterol. Delta7-Avenasterol + 2 Ferrocytochrome b5 + Oxygen + 2 H+ <=> 5-Dehydroavenasterol + 2 Ferricytochrome b5 + 2 H2O (R07486, EC 1.14.19.20). Catalysed by Delta7-sterol 5-desaturase: I203_105503.
- OPC8-CoA <=> trans-2-Enoyl-OPC8-CoA. OPC8-CoA + FAD <=> trans-2-Enoyl-OPC8-CoA + FADH2 (R07888, EC 1.3.3.6). Catalysed by acyl-CoA oxidase: I203_105076 (30168304).
- 3-Oxo-OPC8-CoA <=> OPC6-CoA. OPC6-CoA + Acetyl-CoA <=> CoA + 3-Oxo-OPC8-CoA (R07891, EC 2.3.1.16). Catalysed by acetyl-CoA acyltransferase 1: I203_105544.
- OPC6-CoA <=> trans-2-Enoyl-OPC6-CoA. OPC6-CoA + FAD <=> trans-2-Enoyl-OPC6-CoA + FADH2 (R07892, EC 1.3.3.6). Catalysed by acyl-CoA oxidase: I203_105076.
- 3-Oxo-OPC6-CoA <=> OPC4-CoA. OPC4-CoA + Acetyl-CoA <=> CoA + 3-Oxo-OPC6-CoA (R07895, EC 2.3.1.16). Catalysed by acetyl-CoA acyltransferase 1: I203_105544.
- OPC4-CoA <=> trans-2-Enoyl-OPC4-CoA. OPC4-CoA + FAD <=> trans-2-Enoyl-OPC4-CoA + FADH2 (R07896, EC 1.3.3.6). Catalysed by acyl-CoA oxidase: I203_105076.
- 3-Oxo-OPC4-CoA <=> (+)-7-Isojasmonic acid CoA. (+)-7-Isojasmonic acid CoA + Acetyl-CoA <=> CoA + 3-Oxo-OPC4-CoA (R07899, EC 2.3.1.16). Catalysed by acetyl-CoA acyltransferase 1: I203_105544.
- 4-Hydroxybenzoate + all-trans-Polyprenyl diphosphate <=> 4-Hydroxy-3-polyprenylbenzoate. all-trans-Polyprenyl diphosphate + 4-Hydroxybenzoate <=> 4-Hydroxy-3-polyprenylbenzoate + Diphosphate (R05000, EC 2.5.1.39). Catalysed by 4-hydroxybenzoate polyprenyltransferase: I203_101161 (30162608).
- 2-Methoxy-6-all-trans-polyprenyl-1,4-benzoquinol <=> 5-Methoxy-2-methyl-3-(all-trans-polyprenyl)benzene-1,4-diol. S-Adenosyl-L-methionine + 2-Methoxy-6-all-trans-polyprenyl-1,4-benzoquinol <=> S-Adenosyl-L-homocysteine + 5-Methoxy-2-methyl-3-(all-trans-polyprenyl)benzene-1,4-diol (R09737, EC 2.1.1.201). Catalysed by 2-methoxy-6-polyprenyl-1,4-benzoquinol methylase: I203_104286 (30160582).
- D-Fructose 6-phosphate <=> D-Mannose 6-phosphate. D-Mannose 6-phosphate <=> D-Fructose 6-phosphate (R00772, EC 5.3.1.8). Catalysed by mannose-6-phosphate isomerase: I203_107117 (30161679), I203_100477 (30166864).
- D-Mannose 6-phosphate <=> D-Mannose 1-phosphate (R01818, EC 5.4.2.8). Catalysed by phosphomannomutase: I203_106289 (30164575).
- D-Mannose 1-phosphate <=> GDP-mannose. GTP + D-Mannose 1-phosphate <=> Diphosphate + GDP-mannose (R00885, EC 2.7.7.13). Catalysed by mannose-1-phosphate guanylyltransferase: I203_104767 (30160102), I203_100523 (30166910).
- L-Tryptophan <=> Tryptamine. L-Tryptophan <=> Tryptamine + CO2 (R00685, EC 4.1.1.105, 4.1.1.28). Catalysed by aromatic-L-amino-acid/L-tryptophan decarboxylase: I203_107385 (30161950).
- Amylose <=> Starch (R02110, EC 2.4.1.18). Catalysed by 1,4-alpha-glucan branching enzyme: I203_103953 (30166072).
- Lycopene <=> gamma-Carotene (R05341, EC 5.5.1.19). Catalysed by 15-cis-phytoene synthase / lycopene beta-cyclase: I203_108405.
- gamma-Carotene <=> beta-Carotene (R03824, EC 5.5.1.19). Catalysed by 15-cis-phytoene synthase / lycopene beta-cyclase: I203_108405.
- O-Acetyl-L-serine + Hydrogen sulfide <=> L-Cysteine. O-Acetyl-L-serine + Hydrogen sulfide <=> L-Cysteine + Acetate (R00897, EC 2.5.1.47). Catalysed by cysteine synthase: I203_101207 (30162655), I203_102567 (30163365).
- L-Histidine => Hercynine. L-Histidine + 3 S-Adenosyl-L-methionine + H+ <=> Hercynine + 3 S-Adenosyl-L-homocysteine (R01169, EC 2.1.1.44). Catalysed by L-histidine Nalpha-methyltransferase / hercynylcysteine S-oxide synthase: I203_107126 (30161688).
- trans,trans-Farnesyl diphosphate <=> ditrans,polycis-Polyprenyl diphosphate. trans,trans-Farnesyl diphosphate + n Isopentenyl diphosphate <=> ditrans,polycis-Polyprenyl diphosphate + n Diphosphate (R05556, EC 2.5.1.87). Catalysed by ditrans,polycis-polyprenyl diphosphate synthase: I203_102249 (30163259).
- trans,trans-Farnesyl diphosphate <=> S-Farnesyl protein. trans,trans-Farnesyl diphosphate + Protein-cysteine <=> S-Farnesyl protein + Diphosphate (R09844, EC 2.5.1.58). Catalysed by protein farnesyltransferase subunit beta: I203_105125 (30160762); protein farnesyltransferase/geranylgeranyltransferase type-1 subunit alpha: I203_104477 (30160393).
- S-Farnesyl protein <=> Protein C-terminal S-farnesyl-L-cysteine. S-Farnesyl protein + H2O <=> Protein C-terminal S-farnesyl-L-cysteine + Peptide (R09845, EC 3.4.24.84). Catalysed by STE24 endopeptidase: I203_107654 (30162215); intramembrane prenyl-peptidase: I203_105834 (30161458).
- Protein C-terminal S-farnesyl-L-cysteine <=> Protein C-terminal S-farnesyl-L-cysteine methyl ester. S-Adenosyl-L-methionine + Protein C-terminal S-farnesyl-L-cysteine <=> S-Adenosyl-L-homocysteine + Protein C-terminal S-farnesyl-L-cysteine methyl ester (R04496, EC 2.1.1.100). Catalysed by protein-S-isoprenylcysteine O-methyltransferase: I203_101264 (30162713).
- Farnesylcysteine <=> 2-trans,6-trans-Farnesal. Farnesylcysteine + Oxygen + H2O <=> 2-trans,6-trans-Farnesal + L-Cysteine + Hydrogen peroxide (R09562, EC 1.8.3.5, 1.8.3.6). Catalysed by prenylcysteine oxidase / farnesylcysteine lyase: I203_105946 (30164235).
- Lanosterol <=> 4,4-Dimethyl-5alpha-cholesta-8,14,24-trien-3beta-ol. Lanosterol + 6 Reduced ferredoxin + 6 H+ + 3 Oxygen <=> 4,4-Dimethyl-5alpha-cholesta-8,14,24-trien-3beta-ol + Formate + 6 Oxidized ferredoxin + 4 H2O (R12323, EC 1.14.15.36). Catalysed by sterol 14alpha-demethylase: I203_104372.
- Acetyl-CoA + Oxaloacetate <=> Citrate. ATP + Citrate + CoA <=> ADP + Orthophosphate + Acetyl-CoA + Oxaloacetate (R00352, EC 2.3.3.8). Catalysed by ATP citrate (pro-S)-lyase: I203_107224 (30161785).
- Acetyl-CoA <=> Malonyl-CoA. ATP + Acetyl-CoA + HCO3- <=> ADP + Orthophosphate + Malonyl-CoA (R00742, EC 6.4.1.2). Catalysed by acetyl-CoA carboxylase / biotin carboxylase 1: I203_100158 (30167876).
- Acetaldehyde <=> Acetate. Acetaldehyde + NAD+ + H2O <=> Acetate + NADH + H+ (R00710, EC 1.2.1.3). Catalysed by aldehyde dehydrogenase (NAD+): I203_104745 (30160124), I203_105351 (30160981), I203_100418 (30165525), I203_105095 (30168235); aldehyde dehydrogenase family 7 member A1: I203_100779 (30166501).
- Acetate <=> Acetyl-CoA. ATP + Acetate + CoA <=> AMP + Diphosphate + Acetyl-CoA (R00235, EC 6.2.1.1). Catalysed by acetyl-CoA synthetase: I203_100705 (30166574).
- Propanoyl-CoA + Acetyl-CoA <=> 2-Methylacetoacetyl-CoA. Propanoyl-CoA + Acetyl-CoA <=> CoA + 2-Methylacetoacetyl-CoA (R00927, EC 2.3.1.16). Catalysed by acetyl-CoA acyltransferase 2: I203_105493; acetyl-CoA acyltransferase 1: I203_105544.
- cis-beta-D-Glucosyl-2-hydroxycinnamate <=> cis-2-Hydroxycinnamate. cis-beta-D-Glucosyl-2-hydroxycinnamate + H2O <=> cis-2-Hydroxycinnamate + D-Glucose (R04998, EC 3.2.1.21). Catalysed by beta-glucosidase: I203_102655 (30163451); beta-glucosidase: I203_104805 (30160066), I203_104626 (30160241), I203_100997 (30162449), I203_102635 (30163430), I203_103695 (30164024), I203_106597 (30166719).
- 4-Hydroxybenzoate + all-trans-Nonaprenyl diphosphate <=> 3-Nonaprenyl-4-hydroxybenzoate. all-trans-Nonaprenyl diphosphate + 4-Hydroxybenzoate <=> Diphosphate + 3-Nonaprenyl-4-hydroxybenzoate (R07273, EC 2.5.1.39). Catalysed by 4-hydroxybenzoate polyprenyltransferase: I203_101161.
- 3-Cyano-L-alanine <=> L-Aspartate. 3-Cyano-L-alanine + 2 H2O <=> L-Aspartate + Ammonia (R00486, EC 3.5.5.4). Catalysed by beta-cyano-L-alanine hydratase/nitrilase: I203_102341 (30166275).
- L-Aspartate <=> Oxaloacetate. L-Aspartate + 2-Oxoglutarate <=> Oxaloacetate + L-Glutamate (R00355, EC 2.6.1.1). Catalysed by aspartate aminotransferase, mitochondrial: I203_100210, I203_100206.
- Oxaloacetate <=> Phosphoenolpyruvate. ATP + Oxaloacetate <=> ADP + Phosphoenolpyruvate + CO2 (R00341, EC 4.1.1.49). Catalysed by phosphoenolpyruvate carboxykinase (ATP): I203_103480 (30165996).
- Pyruvate <=> Phosphoenolpyruvate. ATP + Pyruvate <=> ADP + Phosphoenolpyruvate (R00200, EC 2.7.1.40). Catalysed by pyruvate kinase: I203_100294 (30165645).
- Pyruvate <=> Acetyl-CoA. Pyruvate + CoA + NAD+ <=> Acetyl-CoA + CO2 + NADH + H+ (R00209, EC 1.2.1.104). Catalysed by pyruvate dehydrogenase E1 component subunit alpha: I203_107795 (30168130); pyruvate dehydrogenase E1 component subunit beta: I203_102615 (30163411); dihydrolipoyl dehydrogenase: I203_107498; pyruvate dehydrogenase E2 component (dihydrolipoyllysine-residue acetyltransferase): I203_102400 (30166334).
- 3,4-Dihydroxy-L-phenylalanine <=> Dopamine. 3,4-Dihydroxy-L-phenylalanine <=> Dopamine + CO2 (R02080, EC 4.1.1.28). Catalysed by aromatic-L-amino-acid/L-tryptophan decarboxylase: I203_107385.
- Dopamine <=> 3,4-Dihydroxyphenylacetaldehyde. Dopamine + H2O + Oxygen <=> 3,4-Dihydroxyphenylacetaldehyde + Ammonia + Hydrogen peroxide (R04300, EC 1.4.3.21). Catalysed by primary-amine oxidase: I203_104924 (30159947), I203_104748 (30160121), I203_108128 (30164834), I203_100446 (30166833), I203_105101 (30168240).
- L-Tyrosine <=> 3-(4-Hydroxyphenyl)pyruvate. L-Tyrosine + 2-Oxoglutarate <=> 3-(4-Hydroxyphenyl)pyruvate + L-Glutamate (R00734, EC 2.6.1.1, 2.6.1.5, 2.6.1.57, 2.6.1.9). Catalysed by tyrosine aminotransferase: I203_105390; histidinol-phosphate aminotransferase: I203_108214; aromatic amino acid aminotransferase I / 2-aminoadipate transaminase: I203_108254, I203_103244, I203_100709; aspartate aminotransferase, mitochondrial: I203_100210, I203_100206.
- L-Tyrosine <=> Tyramine. L-Tyrosine <=> Tyramine + CO2 (R00736, EC 4.1.1.28). Catalysed by aromatic-L-amino-acid/L-tryptophan decarboxylase: I203_107385.
- Dimethylallyl diphosphate <=> tRNA containing 6-isopentenyladenosine. Dimethylallyl diphosphate + tRNA adenine <=> Diphosphate + tRNA containing 6-isopentenyladenosine (R01122, EC 2.5.1.75). Catalysed by tRNA dimethylallyltransferase: I203_103966 (30166084).
- Menaquinone <=> Menaquinol. Menaquinone + H+ + NADH <=> Menaquinol + NAD+ (R02964, EC 1.6.5.2). Catalysed by NAD(P)H dehydrogenase (quinone): I203_108439 (30165147), I203_108440 (30165148).
- Phylloquinol <=> Phylloquinone. Phylloquinone + NADH + H+ <=> Phylloquinol + NAD+ (R03816, EC 1.6.5.2). Catalysed by NAD(P)H dehydrogenase (quinone): I203_108439, I203_108440.
- L-Glutamate <=> 2-Oxoglutarate. 2 L-Glutamate + NAD+ <=> L-Glutamine + 2-Oxoglutarate + NADH + H+ (R00093, EC 1.4.1.14). Catalysed by glutamate synthase (NADH): I203_107037 (30161597).
- 2-Oxoglutarate <=> (R)-2-Hydroxybutane-1,2,4-tricarboxylate. Acetyl-CoA + H2O + 2-Oxoglutarate <=> (R)-2-Hydroxybutane-1,2,4-tricarboxylate + CoA (R00271, EC 2.3.3.14). Catalysed by homocitrate synthase: I203_107462 (30162028).
- (R)-2-Hydroxybutane-1,2,4-tricarboxylate <=> (Z)-But-1-ene-1,2,4-tricarboxylate. (R)-2-Hydroxybutane-1,2,4-tricarboxylate <=> (Z)-But-1-ene-1,2,4-tricarboxylate + H2O (R03444, EC 4.2.1.-). Catalysed by homoaconitase: I203_100429 (30165514).
- 2-Oxoglutarate <=> Succinyl-CoA. 2-Oxoglutarate + CoA + NAD+ <=> Succinyl-CoA + CO2 + NADH + H+ (R08549, EC 1.2.1.105). Catalysed by 2-oxoglutarate dehydrogenase E1 component: I203_108073 (30164780); dihydrolipoyl dehydrogenase: I203_107498; 2-oxoglutarate dehydrogenase E2 component (dihydrolipoamide succinyltransferase): I203_107981 (30164688).
- L-Glutamate <=> L-Glutamyl 5-phosphate. ATP + L-Glutamate <=> ADP + L-Glutamyl 5-phosphate (R00239, EC 2.7.2.11). Catalysed by glutamate 5-kinase: I203_106287 (30164573).
- L-Glutamate <=> N-Acetyl-L-glutamate. Acetyl-CoA + L-Glutamate <=> CoA + N-Acetyl-L-glutamate (R00259, EC 2.3.1.1). Catalysed by amino-acid N-acetyltransferase: I203_106410 (30167499); glutamate N-acetyltransferase / amino-acid N-acetyltransferase: I203_102229 (30163239).
- N-Acetyl-L-glutamate <=> N-Acetyl-L-glutamate 5-phosphate. ATP + N-Acetyl-L-glutamate <=> ADP + N-Acetyl-L-glutamate 5-phosphate (R02649, EC 2.7.2.8). Catalysed by N-acetyl-gamma-glutamyl-phosphate reductase / acetylglutamate kinase: I203_105114 (30160750).
- Uroporphyrinogen I <=> Coproporphyrinogen I. Uroporphyrinogen I <=> Coproporphyrinogen I + 4 CO2 (R04972, EC 4.1.1.37). Catalysed by uroporphyrinogen decarboxylase: I203_107866.
- Coproporphyrinogen III <=> Coproporphyrin III. Coproporphyrinogen III + 3 Oxygen <=> Coproporphyrin III + 3 Hydrogen peroxide (R04178, EC 1.3.3.15). Catalysed by protoporphyrinogen/coproporphyrinogen III oxidase: I203_103141.
- Heme O <=> Heme A. Heme O + H2O + 2 Acceptor <=> Heme A + 2 Reduced acceptor (R07412, EC 1.17.99.9). Catalysed by heme a synthase: I203_100300 (30165640).
- Heme <=> Biliverdin. Heme + 6 Reduced ferredoxin + 3 Oxygen + 6 H+ <=> Biliverdin + Fe2+ + CO + 6 Oxidized ferredoxin + 3 H2O (R11579, EC 1.14.15.20). Catalysed by heme oxygenase (biliverdin-producing, ferredoxin): I203_100184 (30167904).
- 3-Phospho-D-glycerate <=> 3-Phospho-D-glyceroyl phosphate. ATP + 3-Phospho-D-glycerate <=> ADP + 3-Phospho-D-glyceroyl phosphate (R01512, EC 2.7.2.3). Catalysed by phosphoglycerate kinase: I203_104824 (30160047).
- 3-Phospho-D-glycerate <=> 3-Phosphonooxypyruvate. 3-Phospho-D-glycerate + NAD+ <=> 3-Phosphonooxypyruvate + NADH + H+ (R01513, EC 1.1.1.95). Catalysed by D-3-phosphoglycerate dehydrogenase / 2-oxoglutarate reductase: I203_100679 (30166599).
- L-Serine <=> Pyruvate. L-Serine <=> Pyruvate + Ammonia (R00220, EC 4.3.1.17, 4.3.1.19). Catalysed by threonine dehydratase: I203_106161 (30164450), I203_102431 (30166364); L-serine/L-threonine ammonia-lyase: I203_103649 (30164069), I203_103595 (30164121).
- O-Phospho-L-serine <=> 3-Phosphonooxypyruvate. O-Phospho-L-serine + 2-Oxoglutarate <=> 3-Phosphonooxypyruvate + L-Glutamate (R04173, EC 2.6.1.52). Catalysed by phosphoserine aminotransferase: I203_101439 (30165307).
- L-Serine <=> L-Cysteine. L-Serine + Hydrogen sulfide <=> L-Cysteine + H2O (R00891, EC 4.2.1.22). Catalysed by cystathionine beta-synthase: I203_100642 (30166636).
- L-Serine <=> L-Cystathionine. L-Serine + L-Homocysteine <=> L-Cystathionine + H2O (R01290, EC 4.2.1.22). Catalysed by cystathionine beta-synthase: I203_100642.
- L-Cystathionine <=> L-Cysteine. L-Cystathionine + H2O <=> L-Cysteine + Ammonia + 2-Oxobutanoate (R01001, EC 4.4.1.1). Catalysed by cystathionine gamma-lyase: I203_101783 (30167164).
- 2-Oxo-5-methylthiopentanoic acid <=> Homomethionine. 2-Oxo-5-methylthiopentanoic acid + L-Amino acid <=> Homomethionine + 2-Oxo acid (R08622, EC 2.6.1.-). Catalysed by branched-chain amino acid aminotransferase: I203_105403, I203_101707.
- L-Homocysteine <=> L-Methionine. 5-Methyltetrahydropteroyltri-L-glutamate + L-Homocysteine <=> Tetrahydropteroyltri-L-glutamate + L-Methionine (R04405, EC 2.1.1.14). Catalysed by 5-methyltetrahydropteroyltriglutamate--homocysteine methyltransferase: I203_105919 (30161540).
- L-Homocysteine <=> L-Methionine. S-Methyl-L-methionine + L-Homocysteine <=> 2 L-Methionine (R11063, EC 2.1.1.10). Catalysed by homocysteine S-methyltransferase: I203_107056 (30161616).
- 2-Phospho-D-glycerate <=> Phosphoenolpyruvate. 2-Phospho-D-glycerate <=> Phosphoenolpyruvate + H2O (R00658, EC 4.2.1.11). Catalysed by enolase 1/2/3: I203_101818 (30167198).
- 2-Phospho-D-glycerate <=> 3-Phospho-D-glycerate (R01518, EC 5.4.2.12). Catalysed by 2,3-bisphosphoglycerate-independent phosphoglycerate mutase: I203_106015 (30164306).
- Ammonia <=> L-Glutamine. L-Glutamine + H2O <=> L-Glutamate + Ammonia (R00256, EC 6.3.5.5). Catalysed by carbamoyl-phosphate synthase large subunit: I203_106756; carbamoyl-phosphate synthase small subunit: I203_107474; carbamoyl-phosphate synthase / aspartate carbamoyltransferase: I203_104642.
- L-Proline <=> (S)-1-Pyrroline-5-carboxylate. L-Proline + NAD+ <=> (S)-1-Pyrroline-5-carboxylate + NADH + H+ (R01248, EC 1.5.1.2). Catalysed by pyrroline-5-carboxylate reductase: I203_100090 (30167761).
- L-Proline <=> (S)-1-Pyrroline-5-carboxylate. L-Proline + NADP+ <=> (S)-1-Pyrroline-5-carboxylate + NADPH + H+ (R01251, EC 1.5.1.2). Catalysed by pyrroline-5-carboxylate reductase: I203_100090.
- L-Proline <=> (S)-1-Pyrroline-5-carboxylate. L-Proline + Quinone <=> (S)-1-Pyrroline-5-carboxylate + Hydroquinone (R01253, EC 1.5.5.2). Catalysed by proline dehydrogenase: I203_104619 (30160248), I203_102696 (30163489).
- ATP + Glycerol <=> ADP + sn-Glycerol 3-phosphate (R00847, EC 2.7.1.30). Catalysed by glycerol kinase: I203_102174 (30163184).
- ATP + Glycerone <=> ADP + Glycerone phosphate (R01011, EC 2.7.1.29). Catalysed by triose/dihydroxyacetone kinase / FAD-AMP lyase (cyclizing): I203_100538 (30166925), I203_106366 (30167456).
- Links 1-Acylglycerol and Glycerol. 1-Acylglycerol + H2O <=> Glycerol + Fatty acid (R01351, EC 3.1.1.23). Catalysed by acylglycerol lipase: I203_108261 (30164965), I203_104080 (30166199).
- Links D-Glyceraldehyde and D-Glycerate. D-Glyceraldehyde + NAD+ + H2O <=> D-Glycerate + NADH + H+ (R01752, EC 1.2.1.3). Catalysed by aldehyde dehydrogenase (NAD+): I203_104745, I203_105351, I203_100418, I203_105095; aldehyde dehydrogenase family 7 member A1: I203_100779.
- Links Glycerol and Glycerone. Glycerol + NADP+ <=> Glycerone + NADPH + H+ (R01039, EC 1.1.1.156). Catalysed by glycerol 2-dehydrogenase (NADP+): I203_102078 (30163086).
- Links Triacylglycerol and 1,2-Diacyl-sn-glycerol. Triacylglycerol + H2O <=> 1,2-Diacyl-sn-glycerol + Fatty acid (R02250, EC 3.1.1.3). Catalysed by triacylglycerol lipase: I203_101195 (30162643), I203_102818 (30163605); lipase ATG15: I203_101255 (30162704).
- 1,2-Diacyl-sn-glycerol <=> Phosphatidate. Phosphatidate + H2O <=> 1,2-Diacyl-sn-glycerol + Orthophosphate (R02239, EC 3.1.3.4). Catalysed by phosphatidate phosphatase LPIN: I203_100274 (30165666); diacylglycerol diphosphate phosphatase / phosphatidate phosphatase: I203_105288 (30160920), I203_100730 (30166550).
- CDP-diacylglycerol <=> Phosphatidylserine. CDP-diacylglycerol + L-Serine <=> CMP + Phosphatidylserine (R01800, EC 2.7.8.8). Catalysed by CDP-diacylglycerol---serine O-phosphatidyltransferase: I203_101417 (30165285).
- Phosphatidylserine <=> Phosphatidylethanolamine. Phosphatidylserine <=> Phosphatidylethanolamine + CO2 (R02055, EC 4.1.1.65). Catalysed by phosphatidylserine decarboxylase: I203_104784 (30160086), I203_107061 (30161621), I203_107619 (30162180), I203_100820 (30166460).
- Phosphatidylethanolamine <=> Phosphatidate. Phosphatidylethanolamine + H2O <=> Ethanolamine + Phosphatidate (R02051, EC 3.1.4.4). Catalysed by phospholipase D1/2: I203_102897 (30163684), I203_102435 (30166368).
- Phosphatidate <=> CDP-diacylglycerol. CTP + Phosphatidate <=> Diphosphate + CDP-diacylglycerol (R01799, EC 2.7.7.41). Catalysed by phosphatidate cytidylyltransferase: I203_107420 (30161986).
- Phosphatidylcholine <=> Phosphatidate. Phosphatidylcholine + H2O <=> Phosphatidate + Choline (R01310, EC 3.1.4.4). Catalysed by phospholipase D1/2: I203_102897, I203_102435.
- Phosphatidate <=> 1-Acyl-sn-glycerol 3-phosphate. Phosphatidate + CoA <=> 1-Acyl-sn-glycerol 3-phosphate + Acyl-CoA (R02241, EC 2.3.1.51). Catalysed by lysophosphatidate acyltransferase: I203_105905 (30161528); lysophospholipid acyltransferase: I203_104019 (30166135).
- Links 1,2-Diacyl-sn-glycerol and Triacylglycerol. Phospholipid + 1,2-Diacyl-sn-glycerol <=> Lysophospholipid + Triacylglycerol (R05333, EC 2.3.1.158). Catalysed by phospholipid:diacylglycerol acyltransferase: I203_103832 (30163887).
- 1,2-Diacyl-sn-glycerol <=> Phosphatidate. CTP + 1,2-Diacyl-sn-glycerol <=> CDP + Phosphatidate (R09944, EC 2.7.1.174). Catalysed by diacylglycerol kinase (CTP): I203_100854 (30162311).
- Phosphatidylethanolamine <=> Phosphatidyl-N-methylethanolamine. S-Adenosyl-L-methionine + Phosphatidylethanolamine <=> S-Adenosyl-L-homocysteine + Phosphatidyl-N-methylethanolamine (R02056, EC 2.1.1.17). Catalysed by phosphatidylethanolamine/phosphatidyl-N-methylethanolamine N-methyltransferase: I203_102402 (30166336); phosphatidylethanolamine N-methyltransferase: I203_103203 (30167237).
- Phosphatidyl-N-methylethanolamine <=> Phosphatidyl-N-dimethylethanolamine. S-Adenosyl-L-methionine + Phosphatidyl-N-methylethanolamine <=> S-Adenosyl-L-homocysteine + Phosphatidyl-N-dimethylethanolamine (R03424, EC 2.1.1.71). Catalysed by phosphatidylethanolamine/phosphatidyl-N-methylethanolamine N-methyltransferase: I203_102402.
- Phosphatidyl-N-dimethylethanolamine <=> Phosphatidylcholine. S-Adenosyl-L-methionine + Phosphatidyl-N-dimethylethanolamine <=> S-Adenosyl-L-homocysteine + Phosphatidylcholine (R01320, EC 2.1.1.71). Catalysed by phosphatidylethanolamine/phosphatidyl-N-methylethanolamine N-methyltransferase: I203_102402.
- Phosphatidylethanolamine <=> 1,2-Diacyl-sn-glycerol. CDP-ethanolamine + 1,2-Diacyl-sn-glycerol <=> CMP + Phosphatidylethanolamine (R02057, EC 2.7.8.1). Catalysed by ethanolaminephosphotransferase: I203_107716 (30162278).
- ADP <=> ATP. ATP + NDP <=> ADP + Nucleoside triphosphate (R00331, EC 2.7.4.6). Catalysed by nucleoside-diphosphate kinase: I203_107305 (30161863), I203_102562 (30163360).
- L-Ornithine <=> L-Glutamate 5-semialdehyde. L-Ornithine + 2-Oxoglutarate <=> L-Glutamate 5-semialdehyde + L-Glutamate (R00667, EC 2.6.1.13). Catalysed by ornithine--oxo-acid transaminase: I203_103710 (30164008).
- L-Glutamate 5-semialdehyde <=> L-Glutamyl 5-phosphate. L-Glutamate 5-semialdehyde + Orthophosphate + NADP+ <=> L-Glutamyl 5-phosphate + NADPH + H+ (R03313, EC 1.2.1.41). Catalysed by glutamate-5-semialdehyde dehydrogenase: I203_107441 (30162007).
- N-Acetyl-L-glutamate 5-semialdehyde <=> N-Acetyl-L-glutamate 5-phosphate. N-Acetyl-L-glutamate 5-semialdehyde + Orthophosphate + NADP+ <=> N-Acetyl-L-glutamate 5-phosphate + NADPH + H+ (R03443, EC 1.2.1.38). Catalysed by N-acetyl-gamma-glutamyl-phosphate reductase / acetylglutamate kinase: I203_105114.
- L-Ornithine <=> Putrescine. L-Ornithine <=> Putrescine + CO2 (R00670, EC 4.1.1.17). Catalysed by ornithine decarboxylase: I203_106476 (30167565).
- N-Methylputrescine <=> 1-Methylpyrrolinium. N-Methylputrescine + Oxygen + H+ <=> 1-Methylpyrrolinium + Hydrogen peroxide + Ammonia (R04027, EC 1.4.3.21). Catalysed by primary-amine oxidase: I203_104924, I203_104748, I203_108128, I203_100446, I203_105101.
- S-Adenosylmethioninamine + Putrescine <=> Spermidine. S-Adenosylmethioninamine + Putrescine <=> 5'-Methylthioadenosine + Spermidine (R01920, EC 2.5.1.16). Catalysed by spermidine synthase / saccharopine dehydrogenase (NADP+, L-glutamate-forming): I203_104953 (30159916).
- sn-Glycerol 3-phosphate <=> Glycerone phosphate. sn-Glycerol 3-phosphate + NAD+ <=> Glycerone phosphate + NADH + H+ (R00842, EC 1.1.1.8). Catalysed by glycerol-3-phosphate dehydrogenase (NAD+): I203_104345 (30160521), I203_106579 (30166737).
- sn-Glycerol 3-phosphate <=> Glycerone phosphate. sn-Glycerol 3-phosphate + FAD <=> Glycerone phosphate + FADH2 (R00848, EC 1.1.5.3). Catalysed by glycerol-3-phosphate dehydrogenase: I203_106360 (30167450).
- sn-Glycerol 3-phosphate <=> 1-Acyl-sn-glycerol 3-phosphate. sn-Glycerol 3-phosphate + Acyl-CoA <=> 1-Acyl-sn-glycerol 3-phosphate + CoA (R00851, EC 2.3.1.15). Catalysed by glycerol-3-phosphate O-acyltransferase / dihydroxyacetone phosphate acyltransferase: I203_103338 (30165857), I203_106610 (30166706).
- D-Ribulose 5-phosphate <=> D-Xylulose 5-phosphate (R01529, EC 5.1.3.1). Catalysed by ribulose-phosphate 3-epimerase: I203_100564 (30166952).
- 4-Hydroxy-3-polyprenylbenzoate <=> 3,4-Dihydroxy-5-polyprenylbenzoate. 4-Hydroxy-3-polyprenylbenzoate + 2 Reduced [2Fe-2S] ferredoxin + Oxygen + 2 H+ <=> 3,4-Dihydroxy-5-polyprenylbenzoate + 2 Oxidized [2Fe-2S] ferredoxin + H2O (R08770, EC 1.14.15.45). Catalysed by 4-hydroxy-3-polyprenylbenzoate 5-hydroxylase / 2-methoxy-6-polyprenylphenol 4-hydroxylase: I203_103486 (30166002).
- 3,4-Dihydroxy-5-polyprenylbenzoate <=> 3-Methoxy-4-hydroxy-5-polyprenylbenzoate. 3,4-Dihydroxy-5-polyprenylbenzoate + S-Adenosyl-L-methionine <=> 3-Methoxy-4-hydroxy-5-polyprenylbenzoate + S-Adenosyl-L-homocysteine (R08771, EC 2.1.1.114). Catalysed by polyprenyldihydroxybenzoate methyltransferase / 3-demethylubiquinol 3-O-methyltransferase: I203_107439 (30162005).
- 3-Methoxy-4-hydroxy-5-polyprenylbenzoate <=> 2-Polyprenyl-6-methoxyphenol. 3-Methoxy-4-hydroxy-5-polyprenylbenzoate <=> 2-Polyprenyl-6-methoxyphenol + CO2 (R08772, EC 4.1.1.130). Catalysed by 4-hydroxy-3-methoxy-5-polyprenylbenzoate decarboxylase: I203_105823 (30161447).
